One subsystem of ModelinRefCondition_db4p (SystemsBioinformatics/cbmpy), a genome-scale metabolic model of an organism or community that the file does not name: 23 reactions.
The model file names no subsystems; reactions are grouped by the subsystem or pathway that their identifiers have in BiGG, VMH, KEGG or MetaCyc, so a group may be only a fragment of its pathway.

1. Phosphatidate phosphatase (n-C18_3)
   H2O + 1,2-dioctadec-6-9-12-trienoyl-sn-glycerol 3-phosphate => Phosphate + 1,2-Diacyl-sn-glycerol (dioctadec-6-9-12-trienoyl, n-C18_3)  (cytosol)

2. UDPgalactose_1,2-diacylglycerol 3-beta-D-galactosyltransferase (n-C18_3)
   UDPgalactose + 1,2-Diacyl-sn-glycerol (dioctadec-6-9-12-trienoyl, n-C18_3) => H+ + UDP + 1,2-Diacyl-3-beta-D-galactosyl-sn-glycerol (n-C18_3)  (cytosol)

3. digalactosyldiacylglycerol synthase (n-C18_3)
   UDPgalactose + 1,2-Diacyl-3-beta-D-galactosyl-sn-glycerol (n-C18_3) => UDP + Digalactosyl-diacylglycerol(n-C18_3)  (cytosol)

4. Phosphatidate phosphatase (n-C18_1)
   H2O + 1,2-dioctadec-9-enoyl-sn-glycerol 3-phosphate => Phosphate + 1,2-Diacyl-sn-glycerol (dioctadec-9-enoyl, n-C18_1)  (cytosol)

5. UDPgalactose_1,2-diacylglycerol 3-beta-D-galactosyltransferase (n-C18_1)
   UDPgalactose + 1,2-Diacyl-sn-glycerol (dioctadec-9-enoyl, n-C18_1) => H+ + UDP + 1,2-Diacyl-3-beta-D-galactosyl-sn-glycerol (n-C18_1)  (cytosol)

6. digalactosyldiacylglycerol synthase (n-C18_1)
   UDPgalactose + 1,2-Diacyl-3-beta-D-galactosyl-sn-glycerol (n-C18_1) => UDP + Digalactosyl-diacylglycerol(n-C18_1)  (cytosol)

7. Phosphatidate phosphatase (n-C18_4)
   H2O + 1,2-dioctadec-6-9-12-15-tetraenoyl-sn-glycerol 3-phosphate => Phosphate + 1,2-Diacyl-sn-glycerol (dioctadec-6-9-12-15-tetraenoyl, n-C18_4)  (cytosol)

8. UDPgalactose_1,2-diacylglycerol 3-beta-D-galactosyltransferase (n-C18_4)
   UDPgalactose + 1,2-Diacyl-sn-glycerol (dioctadec-6-9-12-15-tetraenoyl, n-C18_4) => H+ + UDP + 1,2-Diacyl-3-beta-D-galactosyl-sn-glycerol (n-C18_4)  (cytosol)

9. digalactosyldiacylglycerol synthase (n-C18_4)
   UDPgalactose + 1,2-Diacyl-3-beta-D-galactosyl-sn-glycerol (n-C18_4) => UDP + Digalactosyl-diacylglycerol(n-C18_4)  (cytosol)

10. Phosphatidate phosphatase (n-C18_2)
   H2O + 1,2-dioctadec-9-12-dienoyl-sn-glycerol 3-phosphate => Phosphate + 1,2-Diacyl-sn-glycerol (dioctadec-9-12-dienoyl, n-C18_2)  (cytosol)

11. UDPgalactose_1,2-diacylglycerol 3-beta-D-galactosyltransferase (n-C18_2)
   UDPgalactose + 1,2-Diacyl-sn-glycerol (dioctadec-9-12-dienoyl, n-C18_2) => H+ + UDP + 1,2-Diacyl-3-beta-D-galactosyl-sn-glycerol (n-C18_2)  (cytosol)

12. digalactosyldiacylglycerol synthase (n-C18_2)
   UDPgalactose + 1,2-Diacyl-3-beta-D-galactosyl-sn-glycerol (n-C18_2) => UDP + Digalactosyl-diacylglycerol(n-C18_2)  (cytosol)

13. UDPgalactose_1,2-diacylglycerol 3-beta-D-galactosyltransferase (n-C16_0)
   UDPgalactose + 1,2-Diacyl-sn-glycerol (dihexadecanoyl, n-C16_0) => H+ + 1,2-Diacyl-3-beta-D-galactosyl-sn-glycerol (n-C16) + UDP  (cytosol)

14. digalactosyldiacylglycerol synthase (n-C16_0)
   UDPgalactose + 1,2-Diacyl-3-beta-D-galactosyl-sn-glycerol (n-C16) => Digalactosyl-diacylglycerol(n-C16) + UDP  (cytosol)

15. UDPgalactose_1,2-diacylglycerol 3-beta-D-galactosyltransferase (n-C16_1)
   UDPgalactose + 1,2-Diacyl-sn-glycerol (dihexadec-9-enoyl, n-C16_1) => H+ + UDP + 1,2-Diacyl-3-beta-D-galactosyl-sn-glycerol (n-C16_1)  (cytosol)

16. digalactosyldiacylglycerol synthase (n-C16_1)
   UDPgalactose + 1,2-Diacyl-3-beta-D-galactosyl-sn-glycerol (n-C16_1) => UDP + Digalactosyl-diacylglycerol(n-C16_1)  (cytosol)

17. UDPgalactose_1,2-diacylglycerol 3-beta-D-galactosyltransferase (n-C18_1)
   UDPgalactose + 1,2-Diacyl-sn-glycerol (dioctadec-11-enoyl, n-C18_1) => H+ + UDP + 1,2-Diacyl-3-beta-D-galactosyl-sn-glycerol (n-C18_1)  (cytosol)

18. digalactosyldiacylglycerol synthase (n-C18_1)
   UDPgalactose + 1,2-Diacyl-3-beta-D-galactosyl-sn-glycerol (n-C18_1) => UDP + Digalactosyl-diacylglycerol(n-C18_1)  (cytosol)

19. UDPgalactose_1,2-diacylglycerol 3-beta-D-galactosyltransferase (n-C18_0)
   UDPgalactose + 1,2-Diacyl-sn-glycerol (dioctadecanoyl, n-C18_0) => H+ + UDP + 1,2-Diacyl-3-beta-D-galactosyl-sn-glycerol (n-C18_0)  (cytosol)

20. digalactosyldiacylglycerol synthase (n-C18_0)
   UDPgalactose + 1,2-Diacyl-3-beta-D-galactosyl-sn-glycerol (n-C18_0) => UDP + Digalactosyl-diacylglycerol(n-C18_0)  (cytosol)

21. Phosphatidate phosphatase (n-C18_3)
   H2O + 1,2-dioctadec-9-12-15-trienoyl-sn-glycerol 3-phosphate => Phosphate + 1,2-Diacyl-sn-glycerol (dioctadec-9-12-15-trienoyl, n-C18_3)  (cytosol)

22. UDPgalactose_1,2-diacylglycerol 3-beta-D-galactosyltransferase (n-C18_3)
   UDPgalactose + 1,2-Diacyl-sn-glycerol (dioctadec-9-12-15-trienoyl, n-C18_3) => H+ + UDP + 1,2-Diacyl-3-beta-D-galactosyl-sn-glycerol (n-C18_3)  (cytosol)

23. digalactosyldiacylglycerol synthase (n-C18_3)
   UDPgalactose + 1,2-Diacyl-3-beta-D-galactosyl-sn-glycerol (n-C18_3) => UDP + Digalactosyl-diacylglycerol(n-C18_3)  (cytosol)

Subsystem: Galactolipids metabolism